# Biosynthesis of various plant secondary metabolites - Methylomonas sp. EFPC1
KEGG pathway meep00999
Organism: Methylomonas sp. EFPC1 (Prokaryotes > Bacteria > other Gammaproteobacteria > Methylomonas)
The steps and any description are KEGG's general ones. This genome's genes are matched to them by orthology.
Only part of this genome's gene assignments is listed here.
Class: Metabolism > Biosynthesis of other secondary metabolites

## Reactions
- cis-beta-D-Glucosyl-2-hydroxycinnamate => cis-2-Hydroxycinnamate. cis-beta-D-Glucosyl-2-hydroxycinnamate + H2O <=> cis-2-Hydroxycinnamate + D-Glucose (R04998, EC 3.2.1.21). Catalysed by beta-glucosidase: JWZ98_08740.
- 3-Dehydroshikimate => 3,5-Dehydroshikimate. 3-Dehydroshikimate + NADP+ <=> 3,5-Dehydroshikimate + NADPH + H+ (R12885, EC 1.1.1.25). Catalysed by shikimate dehydrogenase: aroE (JWZ98_20495).
